One subsystem of SRR9220474.asm1 (Gibbons-Lab/2021_microbiome_course_data), a genome-scale metabolic model of an organism or community that the file does not name: 7 reactions and 6 genes.
The model file names no subsystems; reactions are grouped by the subsystem or pathway that their identifiers have in BiGG, VMH, KEGG or MetaCyc, so a group may be only a fragment of its pathway.

- Glycine + H+ + Succinyl-CoA <=> 5-Amino-4-oxopentanoate + CO2 + Coenzyme A in the cytosol. ALAS, no gene assigned.
- Choline + Nicotinamide adenine dinucleotide phosphate => Betaine aldehyde + H+ + Nicotinamide adenine dinucleotide phosphate - reduced in the cytosol. CHOLD3, encoded by k141_21_170 or k141_21_257.
- Glycine + H+ + Lipoylprotein S2X => S Aminomethyldihydrolipoylprotein CH6NS2X + CO2 in the cytosol. Glycine-cleavage complex (EC 1.4.4.2), encoded by k141_3_8.
- 2-Oxobutanoate + Coenzyme A + Nicotinamide adenine dinucleotide => CO2 + Nicotinamide adenine dinucleotide - reduced + Propanoyl-CoA in the cytosol. 2-Oxobutanoate dehydrogenase, cytosolic, encoded by k141_27_37.
- L-Serine => 2-aminoprop-2-enoate + H2O + H+ in the cytosol. SERDA, encoded by k141_26_119.
- 2-aminoprop-2-enoate + H2O + H+ => Ammonium + Pyruvate in the cytosol. APDH, no gene assigned.
- L-Serine => H+ + Ammonia + Pyruvate in the cytosol. L-serine ammonia-lyase (EC 4.3.1.15, 4.3.1.17, 4.3.1.19), encoded by k141_8_4.

Genes: k141_21_170, k141_21_257, k141_3_8, k141_27_37, k141_26_119, k141_8_4

Subsystem: Glycine, serine and threonine metabolism